Rhodopseudomonas_palustris_CGA009 (jacksoncomes/CGA009_PHA_Modeling): Phenylalanine, tyrosine and tryptophan biosynthesis
Organism: Rhodopseudomonas palustris CGA009
18 reactions and 18 genes.

1. L-arogenate hydro-lyase (decarboxylating; L-phenylalanine-forming), EC 4.2.1.51
   L-Arogenate + H -> CO2 + H2O + L-Phenylalanine  (cytosol)
   Genes: RPA3695

2. PhosphoenolpyruvateD-erythrose-4-phosphate, EC 2.5.1.54
   D-Erythrose4-phosphate + H2O + Phosphoenolpyruvate -> 2-Dehydro-3-deoxy-D-arabino-heptonate7-phosphate + Orthophosphate  (cytosol)
   Genes: (RPA0027) or (RPA1984)

3. 2-Dehydro-3-deoxy-D-arabino-heptonate 7-phosphate phosphate-lyase, EC 4.2.3.4
   2-Dehydro-3-deoxy-D-arabino-heptonate7-phosphate -> 3-Dehydroquinate + Orthophosphate  (cytosol)
   Genes: (RPA0503) or (RPA4052)

4. 3-Dehydroquinate hydro-lyase, EC 4.2.1.10
   3-Dehydroquinate -> 3-Dehydroshikimate + H2O  (cytosol)
   Genes: RPA2437

5. ShikimateNADP+ 5-oxidoreductase, EC 1.1.1.25
   NADP + Shikimate <-> 3-Dehydroshikimate + H + NADPH  (cytosol)
   Genes: RPA4325

6. ATPshikimate 3-phosphotransferase, EC 2.7.1.71
   ATP + Shikimate <-> ADP + H + Shikimate3-phosphate  (cytosol)
   Genes: RPA0504

7. Phosphoenolpyruvate3-phosphoshikimate, EC 2.5.1.19
   Phosphoenolpyruvate + Shikimate3-phosphate <-> 5-O-(1-Carboxyvinyl)-3-phosphoshikimate + Orthophosphate  (cytosol)
   Genes: RPA0061

8. 5-O-(1-Carboxyvinyl)-3-phosphoshikimate phosphate-lyase, EC 4.2.3.5
   5-O-(1-Carboxyvinyl)-3-phosphoshikimate -> Chorismate + Orthophosphate  (cytosol)
   Genes: RPA1201

9. Chorismate pyruvatemutase, EC 5.4.99.5
   Chorismate -> Prephenate  (cytosol)
   Genes: RPA4438

10. PrephenateNAD+ oxidoreductase(decarboxylating), EC 1.3.1.12
   NAD + Prephenate -> 3-(4-Hydroxyphenyl)pyruvate + CO2 + NADH  (cytosol)
   Genes: RPA4440

11. Prephenate hydro-lyase (decarboxylating), EC 4.2.1.51
   H + Prephenate -> CO2 + H2O + Phenylpyruvate  (cytosol)
   Genes: RPA3695

12. Chorismate pyruvate-lyase (amino-accepting), EC 4.1.3.27
   Chorismate + L-Glutamine -> Anthranilate + L-Glutamate + H + Pyruvate  (cytosol)
   Genes: RPA4498

13. N-(5-Phospho-D-ribosyl)anthranilatepyrophosphate, EC 2.4.2.18
   Anthranilate + 5-Phospho-alpha-D-ribose1-diphosphate -> Diphosphate + N-(5-Phospho-D-ribosyl)anthranilate  (cytosol)
   Genes: RPA2890

14. N-(5-Phospho-beta-D-ribosyl)anthranilate ketol-isomerase, EC 5.3.1.24
   N-(5-Phospho-D-ribosyl)anthranilate <-> 1-(2-Carboxyphenylamino)-1-deoxy-D-ribulose5-phosphate  (cytosol)
   Genes: RPA0068

15. 1-(2-Carboxyphenylamino)-1-deoxy-D-ribulose-5-phosphate, EC 4.1.1.48
   1-(2-Carboxyphenylamino)-1-deoxy-D-ribulose5-phosphate + H -> CO2 + H2O + Indoleglycerolphosphate  (cytosol)
   Genes: RPA2891

16. (1S,2R)-1-C-(indol-3-yl)glycerol 3-phosphate D-glyceraldehyde-3-phosphate-lyase, EC 4.2.1.20
   Indoleglycerolphosphate <-> D-Glyceraldehyde3-phosphate + Indole  (cytosol)
   Genes: RPA0069 and RPA0070

17. L-Serine hydro-lyase (adding indoleglycerol-phosphate), EC 4.2.1.20
   Indole + L-Serine -> H2O + L-Tryptophan  (cytosol)
   Genes: RPA0069 and RPA0070

18. Chorismate pyruvate-lyase (amino-accepting), EC 4.1.3.27
   Chorismate + NH3 -> Anthranilate + H + H2O + Pyruvate  (cytosol)
   Genes: RPA4498